Pathway: Nitrogen cycle - Actinomyces sp. Chiba101
KEGG pathway actc01310
Organism: Actinomyces sp. Chiba101 (Prokaryotes > Bacteria > Actinomycetota > Actinomyces)
Projected from a reference pathway through KEGG orthologs, so not all of it need apply to this organism.
Class: Pathway map

This map is essentially the same as map00910 Nitrogen metabolism, but an emphasis here is how chemical compounds are transformed as a biogeochemical cycle and how different microorganisms are involved in specific transformation processes represented by KEGG module M numbers. They include: nitrogen fixation of converting atmospheric nitrogen to ammonia by diazotrophs, such as Rhizobium and Klebsiella, nitrification or oxidation of ammonia to nitrite and nitrate by denitrifying bacteria, such as Nitrosospira, denitrification or reduction of nitrate ultimately to molecular nitrogen by denitrifying bacteria, such as Pseudomonas, dissimilatory nitrate reduction from nitrate to ammonia by many bacteria including Enterobacteria, and annamox or anaerobic ammonium oxidation for conversion of nitrite and ammonium ion directly to molecular nitrogen by certain Planctomycetota. In the nitrogen cycle, eukaryotes are involved only in the energy-consuming assimilatory nitrate reduction. More details of organism groups responsible for each transformation step can be viewed from Taxonomy mapping.

Dissimilatory nitrate reduction, nitrate => ammonia (module M00530, complete in this genome)
(1) Nitrate => Nitrite. Nitrite + Acceptor + H2O <=> Nitrate + Reduced acceptor (R00798, EC 1.7.99.-). Catalysed by nitrate reductase / nitrite oxidoreductase, alpha subunit: CHIBA101_1896; nitrate reductase / nitrite oxidoreductase, beta subunit: CHIBA101_1897; nitrate reductase gamma subunit: CHIBA101_1899. Alternatively: Nitrate + Hydroquinone <=> Nitrite + Quinone + H2O (R09497, EC 1.7.5.1). Catalysed by nitrate reductase / nitrite oxidoreductase, alpha subunit: CHIBA101_1896; nitrate reductase / nitrite oxidoreductase, beta subunit: CHIBA101_1897; nitrate reductase gamma subunit: CHIBA101_1899.
(2) Nitrite => Ammonia. Ammonia + 2 H2O + 6 Ferricytochrome c <=> Nitrite + 6 Ferrocytochrome c + 6 H+ (R05712, EC 1.7.2.2). Catalysed by nitrite reductase (cytochrome c-552): CHIBA101_1543; cytochrome c nitrite reductase small subunit: CHIBA101_1544.

Denitrification, nitrate => nitrogen (module M00529, partly present)
(1) Nitrate => Nitrite. Reaction R00798 (CHIBA101_1896, CHIBA101_1897, CHIBA101_1899), as in step 1 of module M00530.
(2) Nitrite => Nitric oxide. Nitric oxide + H2O + Ferricytochrome c <=> Nitrite + Ferrocytochrome c + H+ (R00783, EC 1.7.2.1). Catalysed by nitrite reductase (NO-forming): CHIBA101_1884, CHIBA101_1885. Alternatively: Nitric oxide + H2O + Oxidized azurin <=> Nitrite + Reduced azurin + H+ (R00785, EC 1.7.2.1). Catalysed by nitrite reductase (NO-forming): CHIBA101_1884, CHIBA101_1885.
(3) Nitric oxide => Nitrous oxide. Reaction R00294. No gene is listed for this step.
(4) Nitrous oxide => Nitrogen. Reaction R02804. No gene is listed for this step.

Modules complete in this genome
- Dissimilatory nitrate reduction, nitrate => ammonia (M00530)
